One subsystem of AGORA 1.03 Eubacterium eligens ATCC 27750, a genome-scale metabolic model of Eubacterium eligens ATCC 27750: 120 reactions and 52 genes.

- 1,2-Diacyl-sn-glycerol (dioctadecanoyl, n-C18:0) [extracellular space] → 1,2-Diacyl-sn-glycerol (dioctadecanoyl, n-C18:0) [cytosol]. 1,2 diacylglycerol transport (extracellular to cytoplasm, n-C18:0), no gene assigned.
- 2-Demethylmenaquinone 8 [extracellular space] + ATP [cytosol] + Water [cytosol] → 2-Demethylmenaquinone 8 [cytosol] + ADP [cytosol] + proton [cytosol] + hydrogenphosphate [cytosol]. 2-Demethylmenaquinone 8 uptake via ABC transporter, no gene assigned.
- 2-Oxobutanoate [extracellular space] + proton [extracellular space] ⇌ 2-Oxobutanoate [cytosol] + proton [cytosol]. 2-Oxobutanoate transport via proton symport, reversible, no gene assigned.
- acetaldehyde [extracellular space] ⇌ acetaldehyde [cytosol]. Acetaldehyde Reversible Transport, no gene assigned.
- N-acetyl-D-glucosamine [extracellular space] + Phosphoenolpyruvate [cytosol] → N-acetyl-D-glucosamine 6-phosphate(2-) [cytosol] + pyruvate [cytosol]. N-Acetyl-D-glucosamine transport via PEP:Pyr PTS, encoded by (g.1895.peg.183 or g.1895.peg.1374) and unknown gene and g.1895.peg.1854 and g.1895.peg.1854.
- proton [extracellular space] + pyruvate [extracellular space] ⇌ proton [cytosol] + pyruvate [cytosol]. Transport of Pyruvate Reversible via Proton Symport, no gene assigned.
- acetate [extracellular space] + proton [extracellular space] ⇌ acetate [cytosol] + proton [cytosol]. Acetate Reversible Transport via Proton Symport, no gene assigned.
- Adenine [extracellular space] + proton [extracellular space] ⇌ Adenine [cytosol] + proton [cytosol]. adenine transport in via proton symport, reversible, no gene assigned.
- Adenosine [extracellular space] + proton [extracellular space] ⇌ Adenosine [cytosol] + proton [cytosol]. Adenosine Transport Cnt3, no gene assigned.
- Adenosylcobalamin [extracellular space] + ATP [cytosol] + Water [cytosol] → Adenosylcobalamin [cytosol] + ADP [cytosol] + proton [cytosol] + hydrogenphosphate [cytosol]. Adenosylcobalamin transport via ABC system, encoded by g.1895.peg.1043 and unknown gene and g.1895.peg.1146.
- L-alanine [extracellular space] + proton [extracellular space] ⇌ L-alanine [cytosol] + proton [cytosol]. L-Alanine Reversible Transport via Proton Symport, no gene assigned.
- AMP [extracellular space] + proton [extracellular space] → AMP [cytosol] + proton [cytosol]. AMP transport in via proton symport, irreversible, no gene assigned.
- Arbutin [extracellular space] + Phosphoenolpyruvate [cytosol] → Arbutin 6-phosphate [cytosol] + pyruvate [cytosol]. arbutin transport via PEP:Pyr PTS, encoded by unknown genes and (g.1895.peg.1374 or g.1895.peg.183).
- L-arabinose [extracellular space] + ATP [cytosol] + Water [cytosol] → ADP [cytosol] + L-arabinose [cytosol] + proton [cytosol] + hydrogenphosphate [cytosol]. L-arabinose transport via ABC system (EC 3.6.3.17), encoded by g.1895.peg.10.
- L-argininium(1+) [extracellular space] + proton [extracellular space] → L-argininium(1+) [cytosol] + proton [cytosol]. L arginine transport in via proton symport, no gene assigned.
- L-argininium(1+) [extracellular space] + Ornithine [cytosol] ⇌ L-argininium(1+) [cytosol] + Ornithine [extracellular space]. Y+Lat2 Utilized Transport, encoded by g.1895.peg.1381.
- Arsenobetaine [extracellular space] + proton [extracellular space] ⇌ Arsenobetaine [cytosol] + proton [cytosol]. arsenobetaine transport in via proton symport, encoded by g.1895.peg.1807.
- L-aspartate(1-) [extracellular space] + proton [extracellular space] ⇌ L-aspartate(1-) [cytosol] + proton [cytosol]. L-aspartate reversible transport via proton symport, no gene assigned.
- ATP [cytosol] + Biotin [extracellular space] + Water [cytosol] → ADP [cytosol] + Biotin [cytosol] + proton [cytosol] + hydrogenphosphate [cytosol]. Biotin transport via ABC system, encoded by g.1895.peg.186.
- calcium(2+) [extracellular space] + proton [cytosol] → calcium(2+) [cytosol] + proton [extracellular space]. Calcium transport via proton antiport, irreversible, encoded by unknown gene.
- ATP [cytosol] + Cob(I)alamin [extracellular space] + Water [cytosol] → ADP [cytosol] + Cob(I)alamin [cytosol] + proton [cytosol] + hydrogenphosphate [cytosol]. Cob(1)alamin transport via ABC system (EC 3.6.3.33), encoded by unknown genes and g.1895.peg.1043 and g.1895.peg.1146.
- ATP [cytosol] + Cob(II)alamin [extracellular space] + Water [cytosol] → ADP [cytosol] + Cob(II)alamin [cytosol] + proton [cytosol] + hydrogenphosphate [cytosol]. Cob(II)alamin transport via ABC system, encoded by g.1895.peg.1146 and unknown gene and g.1895.peg.1043.
- ATP [cytosol] + Cadmium [cytosol] + Water [cytosol] → ADP [cytosol] + Cadmium [extracellular space] + proton [cytosol] + hydrogenphosphate [cytosol]. cadmium transport out via ABC system (EC 3.6.3.3, 3.6.3.46), encoded by g.1895.peg.280 or g.1895.peg.316 or g.1895.peg.2612.
- L-cysteinylglycine [extracellular space] + 2 proton [extracellular space] → L-cysteinylglycine [cytosol] + 2 proton [cytosol]. Cys-Gly Transport in via Proton Symport, no gene assigned.
- carbon dioxide [extracellular space] ⇌ carbon dioxide [cytosol]. CO2 Transporter via Diffusion, encoded by unknown gene.
- chromate [cytosol] + proton [extracellular space] ⇌ chromate [extracellular space] + proton [cytosol]. chromate transport out via proton antiport, encoded by g.1895.peg.1402 or g.1895.peg.2172 or g.1895.peg.2317.
- cytosine [extracellular space] + proton [extracellular space] ⇌ cytosine [cytosol] + proton [cytosol]. cytosine transport inout via proton symporter, no gene assigned.
- L-cysteine [extracellular space] + proton [extracellular space] ⇌ L-cysteine [cytosol] + proton [cytosol]. L-cysteine reversible transport via proton symport, no gene assigned.
- Cytidine [extracellular space] + proton [extracellular space] ⇌ Cytidine [cytosol] + proton [cytosol]. Cytidine Transport in via Proton Symport, Reversible, no gene assigned.
- ATP [cytosol] + Co2+ [extracellular space] + Water [cytosol] → ADP [cytosol] + Co2+ [cytosol] + proton [cytosol] + hydrogenphosphate [cytosol]. Cobalt transport via ABC system, no gene assigned.
- 2-deoxyadenosine [extracellular space] + proton [extracellular space] ⇌ 2-deoxyadenosine [cytosol] + proton [cytosol]. deoxyadenosine transport in via proton symport reversible, no gene assigned.
- meso-2,6-Diaminoheptanedioate [extracellular space] + ATP [cytosol] + Water [cytosol] → meso-2,6-Diaminoheptanedioate [cytosol] + ADP [cytosol] + proton [cytosol] + hydrogenphosphate [cytosol]. M-diaminopimelic acid ABC transport, encoded by unknown gene.
- Deoxycytidine [extracellular space] + proton [extracellular space] ⇌ Deoxycytidine [cytosol] + proton [cytosol]. deoxycytidine transport in via proton symport reversible, no gene assigned.
- Deoxyguanosine [extracellular space] + proton [extracellular space] ⇌ Deoxyguanosine [cytosol] + proton [cytosol]. Deoxyguanosine transport via proton symport reversible, no gene assigned.
- proton [extracellular space] + (R)-lactate [extracellular space] ⇌ proton [cytosol] + (R)-lactate [cytosol]. D-Lactate Transport via Proton Symport, no gene assigned.
- ethanol [extracellular space] ⇌ ethanol [cytosol]. Ethanol Reversible Transport, no gene assigned.
- ATP [cytosol] + Fe2+ [extracellular space] + Water [cytosol] → ADP [cytosol] + Fe2+ [cytosol] + proton [cytosol] + hydrogenphosphate [cytosol]. iron (II) transport via ABC system, encoded by g.1895.peg.1768 or g.1895.peg.2275.
- ATP [cytosol] + Fe3+ [extracellular space] + Water [cytosol] → ADP [cytosol] + Fe3+ [cytosol] + proton [cytosol] + hydrogenphosphate [cytosol]. iron (III) transport via ABC system (EC 3.6.3.30), encoded by unknown gene.
- Folate [extracellular space] + proton [extracellular space] ⇌ Folate [cytosol] + proton [cytosol]. Folate transport via proton simport, encoded by unknown gene.
- Formate [extracellular space] + proton [extracellular space] ⇌ Formate [cytosol] + proton [cytosol]. formate transport in via proton symport, no gene assigned.
- D-Fructose [extracellular space] + Phosphoenolpyruvate [cytosol] → D-Fructose 1-phosphate [cytosol] + pyruvate [cytosol]. D-fructose transport via PEP:Pyr PTS, encoded by (g.1895.peg.1374 or g.1895.peg.183) and g.1895.peg.1550 and unknown gene and g.1895.peg.1550 and g.1895.peg.1550.
- Fumarate [extracellular space] + proton [extracellular space] ⇌ Fumarate [cytosol] + proton [cytosol]. fumarate reversible transport via symport, encoded by g.1895.peg.1961.
- galactitol [extracellular space] + Phosphoenolpyruvate [cytosol] → Galactitol 1-phosphate [cytosol] + pyruvate [cytosol]. Galactitol transport via PEP:Pyr PTS, encoded by (g.1895.peg.1374 or g.1895.peg.183) and unknown genes.
- ATP [cytosol] + D-Galactose [extracellular space] + Water [cytosol] → ADP [cytosol] + D-Galactose [cytosol] + proton [cytosol] + hydrogenphosphate [cytosol]. D-galactose transport via ABC system (EC 3.6.3.17), no gene assigned.
- D-Glucosamine [extracellular space] + Phosphoenolpyruvate [cytosol] → D-Glucosamine 6-phosphate [cytosol] + pyruvate [cytosol]. D-glucosamine transport via PEP:Pyr PTS, encoded by unknown gene and (g.1895.peg.183 or g.1895.peg.1374).
- glycolaldehyde [extracellular space] ⇌ glycolaldehyde [cytosol]. Glycoaldehydye reversible transport, no gene assigned.
- D-gluconate [extracellular space] + proton [extracellular space] ⇌ D-gluconate [cytosol] + proton [cytosol]. D-gluconate transport via proton symport, reversible, no gene assigned.
- ATP [cytosol] + D-glucose [extracellular space] + Water [cytosol] → ADP [cytosol] + D-glucose [cytosol] + proton [cytosol] + hydrogenphosphate [cytosol]. D-glucose transport via ABC system (EC 3.6.3.17), encoded by g.1895.peg.10.
- D-glucose [extracellular space] + Phosphoenolpyruvate [cytosol] → D-Glucose 6-phosphate [cytosol] + pyruvate [cytosol]. D-glucose transport via PEP:Pyr PTS, encoded by (g.1895.peg.1998 and unknown genes or (g.1895.peg.1998 and unknown gene and (g.1895.peg.183 or g.1895.peg.1374) and unknown genes.
- ATP [cytosol] + L-glutamine [extracellular space] + Water [cytosol] → ADP [cytosol] + L-glutamine [cytosol] + proton [cytosol] + hydrogenphosphate [cytosol]. L-glutamine transport via ABC system (EC 3.6.3.21), encoded by g.1895.peg.430 and g.1895.peg.192 and unknown gene.
- L-glutamine [extracellular space] + proton [extracellular space] ⇌ L-glutamine [cytosol] + proton [cytosol]. L-glutamine reversible transport via proton symport, no gene assigned.
- L-glutamate(1-) [extracellular space] + proton [extracellular space] ⇌ L-glutamate(1-) [cytosol] + proton [cytosol]. L-glutamate transport via proton symport, reversible, encoded by g.1895.peg.363.
- glycine betaine [extracellular space] + proton [extracellular space] ⇌ glycine betaine [cytosol] + proton [cytosol]. Glycine betaine transport via proton symport, reversible, encoded by g.1895.peg.1807.
- Glycerol [cytosol] ⇌ Glycerol [extracellular space]. Glycerol Transport via Channel, no gene assigned.
- Glycine [extracellular space] + proton [extracellular space] ⇌ Glycine [cytosol] + proton [cytosol]. Glycine Reversible Transport via Proton Symport, no gene assigned.
- Reduced glutathione [extracellular space] → Reduced glutathione [cytosol]. glutathione transport, no gene assigned.
- Guanine [extracellular space] ⇌ Guanine [cytosol]. Transport of Guanine, no gene assigned.
- Guanine [extracellular space] + proton [extracellular space] → Guanine [cytosol] + proton [cytosol]. guanine transport in via proton symport, no gene assigned.
- Water [extracellular space] ⇌ Water [cytosol]. H2O Transport via Diffusion, encoded by unknown gene.
- Hydrogen sulfide [extracellular space] ⇌ Hydrogen sulfide [cytosol]. h2s transport (diffusion), no gene assigned.
- Hydrogen [cytosol] ⇌ Hydrogen [extracellular space]. hydrogen transport, no gene assigned.
- ATP [cytosol] + Water [cytosol] + Protoheme [extracellular space] → ADP [cytosol] + proton [cytosol] + Protoheme [cytosol] + hydrogenphosphate [cytosol]. Heme transport via ABC system (EC 3.6.3.41), encoded by unknown gene.
- ATP [cytosol] + Water [cytosol] + Hg2+ [cytosol] → ADP [cytosol] + proton [cytosol] + Hg2+ [extracellular space] + hydrogenphosphate [cytosol]. Mercury (Hg+2) ABC transporter, encoded by g.1895.peg.280 or g.1895.peg.2612 or g.1895.peg.316.
- Hypoxanthine [extracellular space] → Hypoxanthine [cytosol]. Hypoxanthine transport irreversible, encoded by g.1895.peg.4.
- proton [extracellular space] + L-lysinium(1+) [extracellular space] ⇌ proton [cytosol] + L-lysinium(1+) [cytosol]. L-lysine reversible transport via proton symport, no gene assigned.
- proton [extracellular space] + (S)-lactate [extracellular space] ⇌ proton [cytosol] + (S)-lactate [cytosol]. L-Lactate Reversible Transport via Proton Symport, no gene assigned.
- ATP [cytosol] + Water [cytosol] + Maltohexaose [extracellular space] → ADP [cytosol] + proton [cytosol] + Maltohexaose [cytosol] + hydrogenphosphate [cytosol]. maltohexaose transport via ABC system, encoded by g.1895.peg.198 or g.1895.peg.610 or g.1895.peg.104.
- ATP [cytosol] + Water [cytosol] + maltotriose [extracellular space] → ADP [cytosol] + proton [cytosol] + maltotriose [cytosol] + hydrogenphosphate [cytosol]. Maltotriose transport via ABC system (EC 3.6.3), encoded by unknown gene and g.1895.peg.104 and g.1895.peg.198 and g.1895.peg.610.
- ATP [cytosol] + Water [cytosol] + Maltose [extracellular space] → ADP [cytosol] + proton [cytosol] + Maltose [cytosol] + hydrogenphosphate [cytosol]. maltose transport via ABC system (EC 3.6.3.19), encoded by g.1895.peg.10 or (g.1895.peg.104 and g.1895.peg.198 and g.1895.peg.610).
- Maltose [extracellular space] + Phosphoenolpyruvate [cytosol] → Maltose 6-phosphate [cytosol] + pyruvate [cytosol]. maltose transport via PEP:Pyr PTS, encoded by unknown gene and (g.1895.peg.183 or g.1895.peg.1374) and unknown genes.
- D-Mannose [extracellular space] + Phosphoenolpyruvate [cytosol] → D-Mannose 6-phosphate [cytosol] + pyruvate [cytosol]. D-mannose transport via PEP:Pyr PTS, encoded by unknown genes and (g.1895.peg.183 or g.1895.peg.1374) and unknown gene.
- proton [extracellular space] + Melibiose [extracellular space] ⇌ proton [cytosol] + Melibiose [cytosol]. Melibiose transport in via symport, reversible, encoded by g.1895.peg.1554.
- proton [extracellular space] + L-methionine [extracellular space] ⇌ proton [cytosol] + L-methionine [cytosol]. L-methionine reversible transport via proton symport, no gene assigned.
- ATP [cytosol] + Water [cytosol] + magnesium [extracellular space] → ADP [cytosol] + proton [cytosol] + magnesium [cytosol] + hydrogenphosphate [cytosol]. magnesium transport via ABC system (EC 3.6.3.2), encoded by unknown gene.
- Menaquinone 8 [cytosol] ⇌ Menaquinone 8 [extracellular space]. Menaquinone Secretion/ Uptake (Menaquinone 8), no gene assigned.
- D-Mannitol [extracellular space] + Phosphoenolpyruvate [cytosol] → D-Mannitol 1-phosphate [cytosol] + pyruvate [cytosol]. mannitol transport via PEP:Pyr PTS, encoded by unknown genes and (g.1895.peg.1374 or g.1895.peg.183).
- proton [extracellular space] + Mn2+ [extracellular space] → proton [cytosol] + Mn2+ [cytosol]. manganese transport in via proton symport, encoded by unknown gene.
- proton [cytosol] + Nicotinate [cytosol] ⇌ proton [extracellular space] + Nicotinate [extracellular space]. Nicotinic acid transport by proton symport reversible, no gene assigned.
- proton [extracellular space] + Sodium [cytosol] ⇌ proton [cytosol] + Sodium [extracellular space]. Sodium Proton Antiporter (H:Na Is 1:1), encoded by g.1895.peg.1395 or (g.1895.peg.1395 and unknown gene).
- Ammonium [extracellular space] ⇌ Ammonium [cytosol]. Transport of Ammonium ion, encoded by g.1895.peg.2501.
- ATP [cytosol] + Water [cytosol] + Nitrate [extracellular space] → ADP [cytosol] + proton [cytosol] + Nitrate [cytosol] + hydrogenphosphate [cytosol]. nitrate transport via ABC system, encoded by g.1895.peg.73.
- O2 [extracellular space] ⇌ O2 [cytosol]. O2 Transport (Diffusion), encoded by unknown gene.
- ATP [cytosol] + Water [cytosol] + Lead [cytosol] → ADP [cytosol] + proton [cytosol] + Lead [extracellular space] + hydrogenphosphate [cytosol]. Lead (Pb+2) ABC transporter, encoded by g.1895.peg.280 or g.1895.peg.2612 or g.1895.peg.316.
- proton [extracellular space] + L-phenylalanine [extracellular space] ⇌ proton [cytosol] + L-phenylalanine [cytosol]. L-phenylalanine reversible transport via proton symport, no gene assigned.
- ATP [cytosol] + Water [cytosol] + hydrogenphosphate [extracellular space] → ADP [cytosol] + proton [cytosol] + 2 hydrogenphosphate [cytosol]. phosphate transport via ABC system (EC 3.6.3.27), encoded by g.1895.peg.1000 and g.1895.peg.1658 and g.1895.peg.1076 and g.1895.peg.1528.
- 3 Sodium [extracellular space] + hydrogenphosphate [extracellular space] → 3 Sodium [cytosol] + hydrogenphosphate [cytosol]. PIt7ir, encoded by g.1895.peg.492 or g.1895.peg.478.
- propionate [cytosol] → propionate [extracellular space]. propionate transporter, irreversible, no gene assigned.
- Sodium [extracellular space] + L-proline [extracellular space] ⇌ Sodium [cytosol] + L-proline [cytosol]. proline transporter, encoded by g.1895.peg.27 or g.1895.peg.170.
- Putrescine [cytosol] → Putrescine [extracellular space]. putrescine excretion (cytosol to extracellular), no gene assigned.
- ATP [cytosol] + Water [cytosol] + Pyridoxamine [extracellular space] → ADP [cytosol] + proton [cytosol] + hydrogenphosphate [cytosol] + Pyridoxamine [cytosol]. Pyridoxamine transport via ECF transporter, no gene assigned.
- ATP [cytosol] + Water [cytosol] + Pyridoxine [extracellular space] → ADP [cytosol] + proton [cytosol] + hydrogenphosphate [cytosol] + Pyridoxine [cytosol]. Pyridoxine transport via ECF transporter, no gene assigned.
- ATP [cytosol] + Water [cytosol] + Pyridoxal [extracellular space] → ADP [cytosol] + proton [cytosol] + hydrogenphosphate [cytosol] + Pyridoxal [cytosol]. Pyridoxal transport via ECF transporter, no gene assigned.
- ATP [cytosol] + Water [cytosol] + Ubiquinone-8 [extracellular space] → ADP [cytosol] + proton [cytosol] + hydrogenphosphate [cytosol] + Ubiquinone-8 [cytosol]. Ubiquinone-8 uptake via ABC transporter, no gene assigned.
- proton [extracellular space] + Riboflavin [extracellular space] ⇌ proton [cytosol] + Riboflavin [cytosol]. riboflavin transport in via proton symport reversible, encoded by g.1895.peg.1792.
- Phosphoenolpyruvate [cytosol] + Salicin [extracellular space] → pyruvate [cytosol] + Salicin 6-phosphate [cytosol]. salicin transport via PEP:Pyr PTS, encoded by (g.1895.peg.1374 or g.1895.peg.183) and unknown genes.
- Phosphoenolpyruvate [cytosol] + D-glucitol [extracellular space] → pyruvate [cytosol] + D-Sorbitol 6-phosphate [cytosol]. D sorbitol transport via PEPPyr PTS, encoded by unknown genes and (g.1895.peg.183 or g.1895.peg.1374).
- proton [extracellular space] + L-serine [extracellular space] ⇌ proton [cytosol] + L-serine [cytosol]. L-serine reversible transport via proton symport, no gene assigned.
- ATP [cytosol] + Water [cytosol] + Siroheme [extracellular space] → ADP [cytosol] + proton [cytosol] + hydrogenphosphate [cytosol] + Siroheme [cytosol]. Siroheme transport via ABC system, no gene assigned.
- proton [extracellular space] + sulfate [extracellular space] ⇌ proton [cytosol] + sulfate [cytosol]. sulfate transport in via proton symport, encoded by g.1895.peg.289.
- ATP [cytosol] + Water [cytosol] + Spermidine [extracellular space] → ADP [cytosol] + proton [cytosol] + hydrogenphosphate [cytosol] + Spermidine [cytosol]. spermidine transport via ABC system (EC 3.6.3.31), encoded by unknown gene.
- proton [extracellular space] + Succinate [extracellular space] ⇌ proton [cytosol] + Succinate [cytosol]. succinate transport via proton symport, no gene assigned.
- Phosphoenolpyruvate [cytosol] + Sucrose [extracellular space] → pyruvate [cytosol] + Sucrose 6-phosphate [cytosol]. sucrose transport via PEP:Pyr PTS, encoded by unknown genes and (g.1895.peg.183 or g.1895.peg.1374).
- ATP [cytosol] + Water [cytosol] + sulfate [extracellular space] → ADP [cytosol] + proton [cytosol] + hydrogenphosphate [cytosol] + sulfate [cytosol]. sulfate transport via ABC system (EC 3.6.3.25), encoded by g.1895.peg.119 and g.1895.peg.797 and g.1895.peg.173 and g.1895.peg.128.
- ATP [cytosol] + Water [cytosol] + Taurine [extracellular space] → ADP [cytosol] + proton [cytosol] + hydrogenphosphate [cytosol] + Taurine [cytosol]. taurine transport via ABC system (EC 3.6.3.36), encoded by g.1895.peg.73.
- proton [extracellular space] + Thymidine [extracellular space] ⇌ proton [cytosol] + Thymidine [cytosol]. Thymidine Transport in via Proton Symport Reversible, no gene assigned.
- proton [cytosol] + Thiamin [extracellular space] ⇌ proton [extracellular space] + Thiamin [cytosol]. Thiamine Transport in via Proton Antiport, encoded by unknown gene.
- proton [extracellular space] + L-threonine [extracellular space] ⇌ proton [cytosol] + L-threonine [cytosol]. L-threonine reversible transport via proton symport, no gene assigned.
- Phosphoenolpyruvate [cytosol] + Trehalose [extracellular space] → pyruvate [cytosol] + alpha,alpha-Trehalose 6-phosphate [cytosol]. trehalose transport via PEP:Pyr PTS (EC 2.7.1.69), encoded by (g.1895.peg.183 or g.1895.peg.1374) and unknown genes.
- ATP [cytosol] + Water [cytosol] + thiosulfate(2-) [extracellular space] → ADP [cytosol] + proton [cytosol] + hydrogenphosphate [cytosol] + thiosulfate(2-) [cytosol]. thiosulfate transport via ABC system (EC 3.6.3.25), encoded by g.1895.peg.173 or g.1895.peg.128.
- proton [extracellular space] + tyraminium [extracellular space] ⇌ proton [cytosol] + tyraminium [cytosol]. Tyramine transport in via proton symport reversible, no gene assigned.
- proton [extracellular space] + L-tyrosine [extracellular space] ⇌ proton [cytosol] + L-tyrosine [cytosol]. L-tyrosine reversible transport via proton symport, no gene assigned.
- proton [extracellular space] + uracil [extracellular space] ⇌ proton [cytosol] + uracil [cytosol]. uracil transport in via proton symport reversible, encoded by g.1895.peg.55.
- proton [extracellular space] + L-valine [extracellular space] ⇌ proton [cytosol] + L-valine [cytosol]. L-valine reversible transport via proton symport, no gene assigned.
- aldehydo-D-xylose [extracellular space] ⇌ aldehydo-D-xylose [cytosol]. D-Xylose Reversible Transport, encoded by g.1895.peg.899.
- L-glutamate(1-) [extracellular space] + Sodium [extracellular space] → L-glutamate(1-) [cytosol] + Sodium [cytosol]. Major Facilitator (Mfs) Tcdb:2.A.18.6.3, encoded by g.1895.peg.363 or g.1895.peg.1515.
- Chloride [extracellular space] ⇌ Chloride [cytosol]. Major Facilitator(MFS) TCDB:2.A.1.14.6, encoded by unknown gene.
- ATP [cytosol] + Cu2+ [extracellular space] + Water [cytosol] → ADP [cytosol] + Cu2+ [cytosol] + proton [cytosol] + hydrogenphosphate [cytosol]. Copper transport via ABC system (EC 3.6.3.4), encoded by g.1895.peg.280 or g.1895.peg.316 or g.1895.peg.2612.
- ATP [cytosol] + Cu2+ [cytosol] + Water [cytosol] → ADP [cytosol] + Cu2+ [extracellular space] + proton [cytosol] + hydrogenphosphate [cytosol]. Copper export via ATPase (EC 3.6.3, 3.6.3.4), encoded by g.1895.peg.2612 or g.1895.peg.316 or g.1895.peg.280.
- proton [extracellular space] + potassium [cytosol] ⇌ proton [cytosol] + potassium [extracellular space]. potassium proton antiporter, encoded by g.1895.peg.1918 or g.1895.peg.412 or (g.1895.peg.1679 or g.1895.peg.331).
- proton [extracellular space] + potassium [extracellular space] + Zinc [cytosol] ⇌ proton [cytosol] + potassium [cytosol] + Zinc [extracellular space]. Zinc transport out via antiport, encoded by unknown gene.

Subsystem: Transport, extracellular